Model Exported from COBRA Toolbox (SBRCNottingham/CnecatorGSM): Tryptophan metabolism
Organism: Cupriavidus necator H16
3 reactions and 27 genes.
The model file names no subsystems; reactions are grouped by the subsystem or pathway that their identifiers have in BiGG, VMH, KEGG or MetaCyc, so a group may be only a fragment of its pathway.

1. RXN-11667, EC 4.2.1.150
   H2O + crotonyl-CoA → (S)-3-hydroxybutanoyl-CoA  (cytosol)
   Genes: h16_A1526

2. RXN-11662, EC 1.1.1.35
   NAD+ + (S)-3-hydroxybutanoyl-CoA → NADH + H+ + acetoacetyl-CoA  (cytosol)
   Genes: paaH1 or paaH2 or h16_B0388 or h16_B1652

3. ACETYL-COA-ACETYLTRANSFER-RXN
   2 acetyl-CoA ⇌ CoA + acetoacetyl-CoA  (cytosol)
   Genes: PHG232 or (h16_B0380 and h16_B0381) or h16_B0406 or (h16_B0662 and h16_B0668) or h16_B0759 or h16_B1369 or h16_B1771 or h16_A0170 or h16_A0462 or (h16_A0867 and h16_A0868 and h16_A0872) or h16_A1297 or phaA or bktB or h16_A1528 or h16_A1713 or h16_A1720 or h16_A1887 or h16_A2148